One subsystem of AGORA2 Bacillus cereus BAG1X1 2, a genome-scale metabolic model of Bacillus cereus BAG1X1 2, version 2.01: 17 reactions and 41 genes.

1. 3-deoxy-D-arabino-heptulosonate 7-phosphate synthetase, EC 4.1.2.15
   D-Erythrose 4-phosphate + H2O + Phosphoenolpyruvate → 2-Dehydro-3-deoxy-D-arabino-heptonate 7-phosphate + phosphate  (cytosol)
   Genes: unknown gene and (ICE_RS19450 or ICE_RS11150 or ICE_RS19455 or ICE_RS26245) and unknown gene

2. 3-dehydroquinate synthase, EC 4.2.3.4
   2-Dehydro-3-deoxy-D-arabino-heptonate 7-phosphate → 3-Dehydroquinate + phosphate  (cytosol)
   Genes: WP_000526809.1 or ICE_RS03805

3. 3-dehydroquinate dehydratase, irreversible, EC 4.2.1.10
   3-Dehydroquinate → 3-Dehydroshikimate + H2O  (cytosol)
   Genes: ICE_RS17045 or WP_000735140.1

4. 3-Dehydroshikimate hydro-lyase, EC 4.2.1.118
   3-Dehydroshikimate → Protocatechuate + H2O  (cytosol)
   Genes: WP_000877682.1

5. shikimate dehydrogenase, EC 1.1.1.25
   3-Dehydroshikimate + H+ + NADPH ⇌ NADP+ + Shikimate  (cytosol)
   Genes: ICE_RS17710 or WP_000812070.1

6. shikimate kinase, EC 2.7.1.71
   ATP + Shikimate → ADP + H+ + Shikimate 5-phosphate  (cytosol)
   Genes: 1053171.3.3533_1.peg

7. 3-phosphoshikimate 1-carboxyvinyltransferase, EC 2.5.1.19
   Phosphoenolpyruvate + Shikimate 5-phosphate ⇌ 5-O-(1-Carboxyvinyl)-3-phosphoshikimate + phosphate  (cytosol)
   Genes: 1053171.3.2280.peg

8. chorismate synthase, EC 4.2.3.5
   5-O-(1-Carboxyvinyl)-3-phosphoshikimate → chorismate + phosphate  (cytosol)
   Genes: 1053171.3.2283_9.peg or 1053171.3.764_9.peg

9. chorismate mutase, EC 5.4.99.5
   chorismate → Prephenate  (cytosol)
   Genes: 1053171.3.2284_10.peg or 1053171.3.3990_10.peg or 1053171.3.3991_10.peg or 1053171.3.3992_10.peg or 1053171.3.3993_10.peg or 1053171.3.5342_10.peg

10. L-arogenate:2-oxoglutarate aminotransferase, EC 2.6.1.57
   L-Arogenate + Oxaloacetate ⇌ L-aspartate + Prephenate  (cytosol)
   Genes: 1053171.3.1180_21.peg or 1053171.3.1830_21.peg or 1053171.3.1857_21.peg or 1053171.3.1980_21.peg or 1053171.3.2051_21.peg or 1053171.3.2282_17_20.peg or 1053171.3.2282_17_20.peg or 1053171.3.2373_21.peg or 1053171.3.3050_21.peg or 1053171.3.766_17_20.peg or 1053171.3.766_17_20.peg or 1053171.3.793_16_21.peg or 1053171.3.793_16_21.peg

11. prephenate dehydratase, EC 4.2.1.51
   H+ + Prephenate → CO2 + H2O + keto-phenylpyruvate  (cytosol)
   Genes: 1053171.3.3731_13.peg

12. D-Phenylalanine:2-oxoglutarate aminotransferase
   2-Oxoglutarate + D-Phenylalanine ⇌ D-Glutamate + keto-phenylpyruvate  (cytosol)
   Genes: WP_000648384.1 or WP_000312915.1

13. Phenylalanine Transaminase, EC 2.6.1.1, 2.6.1.42, 2.6.1.5, 2.6.1.57, 2.6.1.58, 2.6.1.9
   2-Oxoglutarate + L-phenylalanine ⇌ L-glutamate + keto-phenylpyruvate  (cytosol)
   Genes: 1053171.3.1180_21.peg or 1053171.3.1830_21.peg or 1053171.3.1857_21.peg or 1053171.3.1980_21.peg or 1053171.3.2051_21.peg or 1053171.3.2282_17_20.peg or 1053171.3.2282_17_20.peg or 1053171.3.2373_21.peg or 1053171.3.3050_21.peg or 1053171.3.766_17_20.peg or 1053171.3.766_17_20.peg or 1053171.3.793_16_21.peg or 1053171.3.793_16_21.peg

14. Phenylpyruvate:Oxygen Oxidoreductase (Hydroxylating, Decarboxylating), EC 1.13.11.27
   O2 + keto-phenylpyruvate → 2-Hydroxyphenylacetate + CO2  (cytosol)
   Genes: (ICE_RS25065 or WP_000810920.1) or (WP_000810920.1 or ICE_RS25065)

15. 3,4-dihydroxy-L-phenylalanine:oxygen oxidoreductase (deaminating)
   2 L-dopa ⇌ 2 3-(4-hydroxyphenyl)pyruvate + 2 Ammonium  (cytosol)
   Genes: WP_000495270.1

16. HMR_6802, EC 2.1.1.-
   N-methyltyraminium + S-Adenosyl-L-methionine → Hordenine + S-Adenosyl-L-homocysteine + H+  (cytosol)
   Genes: ICE_RS02345 or WP_000444386.1

17. L-Phenylalanine ammonia-lyase
   L-phenylalanine ⇌ trans-Cinnamate + Ammonium  (cytosol)
   Genes: ICE_RS14370 or WP_000631871.1

Subsystem: Phenylalanine metabolism